AGORA2 Escherichia coli P0298942 4: Glutathione metabolism
Organism: Escherichia coli P0298942 4
8 reactions and 13 genes.

- L-3-Cyanoalanine + L-glutamate + H+ ⇌ gamma-Glutamyl-beta-cyanoalanine + H2O in the cytosol. (5-Glutamyl)-peptide:amino-acid 5-glutamyltransferase (EC 2.3.2.2), encoded by ECP02989424_RS20900.
- L-3-Cyanoalanine + L-glutamate + 2 H+ → gamma-Glutamyl-3-aminopropiononitrile + CO2 + H2O in the cytosol. (5-Glutamyl)-peptide:amino-acid 5-glutamyltransferase (EC 2.3.2.2), encoded by ECP02989424_RS20900.
- L-cysteinylglycine + H2O → L-cysteine + Glycine in the cytosol. Alanyl Aminopeptidase (Cys-Gly) (EC 3.4.11.1, 3.4.11.2, 3.4.11.23, 3.4.13.-, 3.4.13.18), encoded by ECP02989424_RS02675 or ECP02989424_RS25505 or ECP02989424_RS15060 or ECP02989424_RS07110 or ECP02989424_RS03145 or ECP02989424_RS06555 or ECP02989424_RS15765 or (ECP02989424_RS26000 or ECP02989424_RS06555).
- ATP + L-cysteine + L-glutamate → ADP + gamma-L-Glutamyl-L-cysteine + H+ + phosphate in the cytosol. Gamma-Glutamylcysteine Synthetase (EC 6.3.2.2), encoded by ECP02989424_RS16525.
- ATP + gamma-L-Glutamyl-L-cysteine + Glycine → ADP + Reduced glutathione + H+ + phosphate in the cytosol. Glutathione Synthetase (EC 6.3.2.3), encoded by ECP02989424_RS17890.
- 2 Reduced glutathione + Hydrogen peroxide → Oxidized glutathione + 2 H2O in the cytosol. Glutathione Peroxidase (EC 1.11.1.9), encoded by ECP02989424_RS11255.
- 2 Reduced glutathione + NADP+ ⇌ Oxidized glutathione + H+ + NADPH in the cytosol. glutathione disulfide reductase (EC 1.8.1.7), encoded by ECP02989424_RS10105.
- L-cysteinylglycine + L-glutamate → Reduced glutathione + H2O in the cytosol. Gamma-glutamyltransferase (EC 2.3.2.2), encoded by ECP02989424_RS20900.

Genes: ECP02989424_RS20900, ECP02989424_RS02675, ECP02989424_RS25505, ECP02989424_RS15060, ECP02989424_RS07110, ECP02989424_RS03145, ECP02989424_RS06555, ECP02989424_RS15765, ECP02989424_RS26000, ECP02989424_RS16525, ECP02989424_RS11255, ECP02989424_RS10105, ECP02989424_RS17890